# Glutathione metabolism - Halorubrum sp. CBA1229
KEGG pathway halq00480
Organism: Halorubrum sp. CBA1229 (Prokaryotes > Archaea > Methanobacteriota > Halorubrum)
Derived from the reference map by orthology, which does not show that the pathway is active here.
Class: Metabolism > Metabolism of other amino acids

Reactions
- L-Glutamate => gamma-L-Glutamyl-L-cysteine. ATP + L-Glutamate + L-Cysteine <=> ADP + Orthophosphate + gamma-L-Glutamyl-L-cysteine (R00894, EC 6.3.2.2). Catalysed by glutamate---cysteine ligase / carboxylate-amine ligase: Hrr1229_001805.
- Glutathione => Cys-Gly + L-Glutamate. Glutathione + H2O <=> Cys-Gly + L-Glutamate (R00494, EC 3.4.19.13). Catalysed by gamma-glutamyltranspeptidase / glutathione hydrolase: ggt (Hrr1229_011940).
- Glutathione + L-Amino acid => (5-L-Glutamyl)-L-amino acid + Cys-Gly. Glutathione + L-Amino acid <=> Cys-Gly + (5-L-Glutamyl)-L-amino acid (R01262, EC 2.3.2.2). Catalysed by gamma-glutamyltranspeptidase / glutathione hydrolase: ggt.
- R-S-Glutathione => R-S-Cysteinylglycine + L-Glutamate. R-S-Glutathione + H2O <=> R-S-Cysteinylglycine + L-Glutamate (R03916, EC 2.3.2.2). Catalysed by gamma-glutamyltranspeptidase / glutathione hydrolase: ggt.
- NADP+ => NADPH. Isocitrate + NADP+ <=> 2-Oxoglutarate + CO2 + NADPH + H+ (R00267, EC 1.1.1.42). Catalysed by isocitrate dehydrogenase: icd (Hrr1229_009020).
- NADP+ => NADPH. 6-Phospho-D-gluconate + NADP+ <=> D-Ribulose 5-phosphate + CO2 + NADPH + H+ (R01528, EC 1.1.1.44). Catalysed by 6-phosphogluconate dehydrogenase: Hrr1229_013250.
- Bis-gamma-glutamylcystine => gamma-L-Glutamyl-L-cysteine. 2 gamma-L-Glutamyl-L-cysteine + NADP+ <=> Bis-gamma-glutamylcystine + NADPH + H+ (R02742, EC 1.8.1.13). Catalysed by bis-gamma-glutamylcystine reductase: Hrr1229_010250.
